Cardiolipin Biosynthesis CL(16:1(9Z)/20:4(5Z,8Z,11Z,14Z)/22:0/22:1(13Z)) (SMP0099031, PW100054)

Organism: Drosophila melanogaster
Category: Metabolite Pathway / Metabolic

Summary
Cardiolipin (CL) is an important component of the inner mitochondrial membrane where it constitutes about 20% of the total lipid composition. It is essential for the optimal function of numerous enzymes that are involved in mitochondrial energy metabolism (Wikipedia). Cardiolipin biosynthesis occurs mainly in the mitochondria, but there also exists an alternative synthesis route for CDP-diacylglycerol that takes place in the endoplasmic reticulum. This second route may supplement this pathway. All membrane-localized enzymes are coloured dark green in the image. First, dihydroxyacetone phosphate (or glycerone phosphate) from glycolysis is used by the cytosolic enzyme glycerol-3-phosphate dehydrogenase [NAD(+)] to synthesize sn-glycerol 3-phosphate. Second, the mitochondrial outer membrane enzyme glycerol-3-phosphate acyltransferase esterifies an acyl-group to the sn-1 position of sn-glycerol 3-phosphate to form 1-acyl-sn-glycerol 3-phosphate (lysophosphatidic acid or LPA). Third, the enzyme 1-acyl-sn-glycerol-3-phosphate acyltransferase converts LPA into phosphatidic acid (PA or 1,2-diacyl-sn-glycerol 3-phosphate) by esterifying an acyl-group to the sn-2 position of the glycerol backbone. PA is then transferred to the inner mitochondrial membrane to continue cardiolipin synthesis. Fourth, magnesium-dependent phosphatidate cytidylyltransferase catalyzes the conversion of PA into CDP-diacylglycerol. Fifth, CDP-diacylglycerol--glycerol-3-phosphate 3-phosphatidyltransferase synthesizes phosphatidylglycerophosphate (PGP). Sixth, phosphatidylglycerophosphatase and protein-tyrosine phosphatase dephosphorylates PGP to form phosphatidylglycerol (PG). Last, cardiolipin synthase catalyzes the synthesis of cardiolipin by transferring a phosphatidyl group from a second CDP-diacylglycerol to PG. It requires a divalent metal cation cofactor.

Reactions
1. NADH + Dihydroxyacetone phosphate + Hydrogen Ion => NAD + Glycerol 3-phosphate; catalysed by Glycerol-3-phosphate dehydrogenase [NAD(+)], cytoplasmic (Gpdh)
2. Palmitoleyl-CoA + Glycerol 3-phosphate => Coenzyme A + LPA(16:1(9Z)/0:0); catalysed by BcDNA.GH07066 (mino)
3. LPA(16:1(9Z)/0:0) + Arachidonyl-CoA => Coenzyme A + PA(16:1(9Z)/20:4(5Z,8Z,11Z,14Z)); catalysed by 1-acyl-sn-glycerol-3-phosphate acyltransferase (Agpat1)
4. Transport: PA(16:1(9Z)/20:4(5Z,8Z,11Z,14Z)) [Mitochondrial Outer Membrane] => PA(16:1(9Z)/20:4(5Z,8Z,11Z,14Z)) [Mitochondrial Inner Membrane]
5. Cytidine triphosphate + PA(16:1(9Z)/20:4(5Z,8Z,11Z,14Z)) => Pyrophosphate + CDP-DG(16:1(9Z)/20:4(5Z,8Z,11Z,14Z)); catalysed by Phosphatidate cytidylyltransferase (CdsA-RA); EC 2.7.7.41
6. CDP-DG(16:1(9Z)/20:4(5Z,8Z,11Z,14Z)) + Glycerol 3-phosphate => Cytidine monophosphate + PGP(16:1(9Z)/20:4(5Z,8Z,11Z,14Z)); catalysed by CDP-diacylglycerol--glycerol-3-phosphate 3-phosphatidyltransferase (PL D); EC 2.7.8.5
7. Water + PGP(16:1(9Z)/20:4(5Z,8Z,11Z,14Z)) => Phosphate + PG(16:1(9Z)/20:4(5Z,8Z,11Z,14Z)); catalysed by Phosphatidylglycerophosphatase and protein-tyrosine phosphatase 1 (PTPMT1)
8. CDP-DG(22:0/22:1(13Z)) + PG(16:1(9Z)/20:4(5Z,8Z,11Z,14Z)) => Cytidine monophosphate + CL(16:1(9Z)/20:4(5Z,8Z,11Z,14Z)/22:0/22:1(13Z)); catalysed by Probable cardiolipin synthase (CMP-forming) (CLS)

Linked pathways
Glycolysis via Dihydroxyacetone phosphate

Proteins
Phosphatidate cytidylyltransferase (CdsA-RA, B6IDT4); BcDNA.GH07066 (mino, Q9Y137); 1-acyl-sn-glycerol-3-phosphate acyltransferase (Agpat1, Q9VYJ4); Glycerol-3-phosphate dehydrogenase [NAD(+)], cytoplasmic (Gpdh, Q9VML0); CDP-diacylglycerol--glycerol-3-phosphate 3-phosphatidyltransferase (PL D, Q9VE36); Phosphatidylglycerophosphatase and protein-tyrosine phosphatase 1 (PTPMT1, Q9VCI6); Probable cardiolipin synthase (CMP-forming) (CLS, Q9VBN4)

Metabolites
Arachidonyl-CoA; CDP-DG(16:1(9Z)/20:4(5Z,8Z,11Z,14Z)); CDP-DG(22:0/22:1(13Z)); CL(16:1(9Z)/20:4(5Z,8Z,11Z,14Z)/22:0/22:1(13Z)); Coenzyme A; Cytidine monophosphate; Cytidine triphosphate; Dihydroxyacetone phosphate; Glycerol 3-phosphate; Hydrogen Ion; LPA(16:1(9Z)/0:0); NAD; NADH; PA(16:1(9Z)/20:4(5Z,8Z,11Z,14Z)); PG(16:1(9Z)/20:4(5Z,8Z,11Z,14Z)); PGP(16:1(9Z)/20:4(5Z,8Z,11Z,14Z)); Palmitoleyl-CoA; Phosphate; Pyrophosphate; Water

References
PMID 21676256, PMID 22409430, PMID 21985965, PMID 10731132, PMID 12537568, PMID 12537572